BC09_Re_95 (blhansen/GEM_method_review): Nucleotide Salvage Pathway
Organism: an organism or community that the file does not name
6 reactions and 10 genes.
The model file names no subsystems; reactions are grouped by the subsystem or pathway that their identifiers have in BiGG, VMH, KEGG or MetaCyc, so a group may be only a fragment of its pathway.

1. adenylate kinase (ADK1), EC 2.7.4.3
   AMP(2-) + ATP(4-) ⇌ 2 ADP(3-)  (cytoplasm)
   Genes: HGNC:20091 or HGNC:361 or HGNC:362 or HGNC:365

2. adentylate kinase (GTP) (ADK3), EC 2.7.4.10, 2.7.4.4
   AMP(2-) + GTP(4-) ⇌ ADP(3-) + GDP(3-)  (cytoplasm)
   Genes: HGNC:365

3. 5-nucleotidase (UMP) (NTD2), EC 3.1.3.5
   H2O + UMP(2-) → phosphate + uridine  (cytoplasm)
   Genes: HGNC:17820

4. 5-nucleotidase (AMP) (NTD7), EC 3.1.3.5
   AMP(2-) + H2O → adenosine + phosphate  (cytoplasm)
   Genes: HGNC:17144 or HGNC:17818 or HGNC:17820 or HGNC:8022

5. Adenosine deaminase (ADA), EC 3.5.4.4
   adenosine + H2O + H+ → inosine + ammonium  (cytoplasm)
   Genes: HGNC:186

6. purine-nucleoside phosphorylase (Adenosine) (PUNP1), EC 2.4.2.1
   adenosine + phosphate ⇌ adenine + alpha-D-ribose 1-phosphate(2-)  (cytoplasm)
   Genes: HGNC:7892

Genes: HGNC:186, HGNC:20091, HGNC:361, HGNC:362, HGNC:365, HGNC:17820, HGNC:17144, HGNC:17818, HGNC:8022, HGNC:7892